Model Exported from COBRA Toolbox (HaijiaoShi/BIM): genome-scale metabolic model of an organism or community that the file does not name
File ec_G-ther11955.xml in the GitHub repository HaijiaoShi/BIM.

The model has 2986 reactions, 1834 metabolites and 916 genes. Metabolites by compartment: cytosol 1749, extracellular space 85.
The model file names no subsystems; reactions are grouped by the subsystem or pathway that their identifiers have in BiGG, VMH, KEGG or MetaCyc, so a group may be only a fragment of its pathway.

Subsystems (reactions, genes):
- Reactions with no subsystem: 1346, 595
- Membrane Lipid Metabolism: 129, 17
- Transport: 110, 84
- Cofactor and Prosthetic Group Biosynthesis: 106, 95
- Exchange and demand reactions: 100, 0
- Nucleotide Salvage Pathway: 86, 30
- Cell Envelope Biosynthesis: 75, 43
- Alternate Carbon Metabolism: 73, 69
- Arginine and proline metabolism: 43, 43
- Purine metabolism: 41, 8
- Pyrimidine metabolism: 40, 6
- Metabolism of xenobiotics by cytochrome P450: 38, 0
- Aminoacyl-tRNA biosynthesis: 38, 0
- Transport, extracellular: 37, 21
- Glycolysis / Gluconeogenesis: 35, 59
- Purine and Pyrimidine Biosynthesis: 29, 20
- Tyrosine, Tryptophan, and Phenylalanine Metabolism: 29, 24
- Valine, leucine, and isoleucine metabolism: 24, 20
- Methionine Metabolism: 23, 23
- Citric Acid Cycle: 22, 15
- Porphyrin and chlorophyll metabolism: 18, 8
- Pyruvate metabolism: 17, 23
- Folate Metabolism: 15, 12
- Glyoxylate and dicarboxylate metabolism: 13, 12
- Histidine metabolism: 13, 10
- Pentose phosphate pathway: 12, 8
- Glycerophospholipid metabolism: 12, 3
- Nitrogen metabolism: 12, 6
- Threonine and Lysine Metabolism: 11, 11
- Alanine and Aspartate Metabolism: 11, 7
- Cysteine and methionine metabolism: 11, 1
- Glyoxylate Metabolism: 10, 4
- Phenylalanine metabolism: 10, 2
- Tryptophan metabolism: 10, 0
- Folate biosynthesis: 10, 0
- Cysteine Metabolism: 9, 8
- Valine, leucine and isoleucine degradation: 9, 16
- One carbon pool by folate: 9, 2
- Propanoate metabolism: 9, 7
- Methylglyoxal Metabolism: 9, 4
- Oxidative Phosphorylation: 8, 11
- Butanoate metabolism: 8, 4
- Benzoate degradation: 8, 0
- Selenocompound metabolism: 8, 0
- Galactose metabolism: 8, 2
- Fatty acid oxidation: 8, 7
- Nucleotides and nucleic acids: 7, 3
- Glycine and Serine Metabolism: 6, 16
- NAD Metabolism: 6, 5
- Phenylalanine, tyrosine and tryptophan biosynthesis: 6, 3
- Selenoamino acid metabolism: 6, 14
- Fatty acid biosynthesis: 6, 2
- Glutathione metabolism: 6, 3
- Inositol phosphate metabolism: 6, 0
- Sulfur metabolism: 6, 0
- Anaplerotic Reactions: 5, 4
- Amino acids and related molecules: 5, 4
- beta-Alanine metabolism: 5, 4
- Starch and sucrose metabolism: 5, 1
- Amino Acid Metabolism: 5, 4
- Glycine, serine and threonine metabolism: 5, 6
- Fructose and mannose metabolism: 4, 2
- Valine, leucine and isoleucine biosynthesis: 4, 5
- Riboflavin metabolism: 4, 2
- Terpenoid backbone biosynthesis: 4, 3
- Transport of unknown mechanism: 4, 2
- Tropane, piperidine and pyridine alkaloid biosynthesis: 4, 0
- Streptomycin biosynthesis: 4, 0
- Xylene degradation: 4, 0
- Tyrosine metabolism: 4, 0
- Carbon fixation pathways in prokaryotes: 4, 0
- Aminobenzoate degradation: 4, 0
- molybdenum cofactor biosynthesis: 4, 0
- Cyanoamino acid metabolism: 4, 0
- Glycerolipid metabolism: 4, 7
- Drug metabolism - other enzymes: 4, 0
- Taurine and hypotaurine metabolism: 4, 0
- Biotin metabolism: 4, 0
- carbon disulfide oxidation I (anaerobic): 4, 0
- Butirosin and neomycin biosynthesis: 4, 0
- Alanine, aspartate and glutamate metabolism: 4, 0
- Ubiquinone and other terpenoid-quinone biosynthesis: 4, 0
- Styrene degradation: 4, 0
- Amino sugar and nucleotide sugar metabolism: 4, 0
- Fatty Acid Metabolism: 4, 5
- TCA cycle: 3, 3
- Thiamine metabolism: 3, 1
- Aromatic Compounds Degradation, Toluene Pathway: 3, 8
- Methane metabolism: 3, 1
- Pantothenate and CoA biosynthesis: 3, 1
- Glycolysis / Gluconeogenesis;Alanine and aspartate metabolism: 3, 9
- Alternate Carbon and Nitrogen source, Amines and Polyamines Metabolism: 3, 6
- Other Amino Acid Metabolism: 3, 10
- Glutamate metabolism: 2, 4
- Nucleotide Metabolism: 2, 3
- Vitamins and Cofactor Biosynthesis: 2, 1
- Nucleotides: 2, 4
- SOB reactions: 2, 1
- NADH repair (prokaryotes): 2, 0
- NADPH repair (prokaryotes): 2, 0
- Lipoic acid metabolism: 2, 0
- Drug metabolism - cytochrome P450: 2, 0
- heterolactic fermentation: 2, 0
- acetone degradation II (to acetoacetate): 2, 0
- Zeatin biosynthesis: 2, 0
- D-Glutamine and D-glutamate metabolism: 2, 0
- ribose phosphorylation: 2, 0
- Fatty Acid Degradation: 2, 0
- coenzyme B/coenzyme M regeneration I (methanophenazine-dependent): 2, 0
- nitrilotriacetate degradation: 2, 0
- rutin degradation: 2, 0
- superoxide radicals degradation: 2, 0
- poly(ribitol phosphate) wall teichoic acid biosynthesis I (B. subtilis): 2, 0
- Pentose and glucuronate interconversions: 2, 0
- Nitrotoluene degradation: 2, 0
- Pyrimidine catabolism: 2, 4
- Glutamate metabolism;Nitrogen metabolism;Arginine and proline metabolism: 2, 2
- Teichoic acid biosynthesis: 2, 1
- Lipids: 2, 3
- Carbohydrate Metabolism: 2, 1
- ROS Detoxification: 1, 3
- Biomass and maintenance functions: 1, 15
- UREA CYCLE: 1, 3
- Cofactor biosynthesis: Riboflavin biosynthesis: 1, 2
- Cholesterol metabolism: 1, 2
- CoA Biosynthesis: 1, 1
- Vitamin B12 metabolism: 1, 1
- Energy Metabolism: 1, 1
- Lipopolysaccharide Biosynthesis / Recycling: 1, 1
- Inorganic Ion Transport and Metabolism: 1, 1
- NO3 transport: 1, 1
- Intracellular demand: 1, 1
- Nicotinate and nicotinamide metabolism: 1, 1
- Pyruvate Met: 1, 1
- Aminosugar metabolism: 1, 1
- Urea cycle/amino group metabolism: 1, 1
- Inositol Metabolism: 1, 2
- Central Metabolism: 1, 1
- Nucleotide sugar metabolism: 1, 1
- Stickland Reaction: 1, 2
- Urea cycle and metabolism of amino groups: 1, 7
- Sulfite metabolism: 1, 1
- Cofactor biosynthesis: Vitamin B12: 1, 1
- Cofactor and Prosthetic Group Biosynthesis, Porphyrin and Chlorophyll Metabolism: 1, 1
- Carbohydrates and related molecules: 1, 1

Biomass reaction biomass: 0.000357143 10-Formyltetrahydrofolate + 0.000249107 Acetyl-CoA + 0.000199107 Cobamide coenzyme + 0.514187 L-Alanine + 0.000199107 S-Adenosyl-L-methionine + 0.119274 AMP + 0.18308 L-Arginine + 0.221942 L-Asparagine + 0.221942 L-Aspartate + 152.31 ATP + 6.23441e-05 Bacillithiol + 1.55893e-07 Bacillithiol Disulfide + 1.78571e-06 Biotin + 0.0028125 Calcium + 0.000199107 Chorismate + 0.0295911 Cardiolipin + 0.0914576 CMP + 0.00015 CoA + 0.107866 L-Cysteine + 0.00774235 dAMP + 0.00593671 dCMP + 0.00593671 dGMP + 0.00774235 dTMP + 0.000199107 FAD + 0.0303599 Fe3+ + 0.000199107 FMN + 0.104792 D-Fructose + 0.00572411 GDP-mannose + 0.322004 L-Glutamine + 0.322004 L-Glutamate + 0.407705 Glycine + 0.0914576 GMP + 152.28 Water + 0.000199107 Heme + 0.0778214 L-Histidine + 0.272795 L-Isoleucine + 0.632321 Potassium + 0.347473 L-Leucine + 0.317152 L-Lysine + 0.0831875 L-Methionine + 0.0875 Magnesium + 0.0144643 NAD+ + 0.0267393 NADH + 0.00419643 NADP+ + 0.00267857 NADPH + 0.02895 Phosphatidylethanolamine + 0.0277116 Phosphatidylglycerol + 0.145116 L-Phenylalanine + 0.000199107 Heme + 0.00107143 Pyrophosphate + 0.166536 L-Proline + 0.00535714 Putrescine + 0.000199107 Pyridoxal phosphate + 0.000267857 Menaquinol + 0.000199107 Riboflavin + 0.181134 L-Serine + 0.000199107 Siroheme + 0.00107143 Spermidine + 0.0025 Spermine + 8.75375e-05 Succinyl-CoA + 0.000199107 Thiamine diphosphate + 0.268768 L-Threonine + 0.102625 L-Tryptophan + 0.103598 L-Tyrosine + 0.0407366 UDP-L-arabinose + 0.00957589 UDP-glucose + 0.189496 UDP-D-galactose + 0.182473 UDP-D-xylose + 0.119274 UMP + 0.376143 L-Valine => 1-(5'-Phosphoribosyl)-5-formamido-4-imidazolecarboxamide + 152.28 ADP + 0.00572411 GDP + 152.28 H+ + 152.268 Orthophosphate + 0.422282 UDP